AGORA2 Escherichia coli E24377A: Benzoate degradation
Organism: Escherichia coli E24377A
3 reactions and 2 genes.

1. 3-oxoadipyl-CoA thiolase, EC 2.3.1.174
   CoA + 3-Oxoadipyl-CoA → Acetyl-CoA + Succinyl-CoA  (cytosol)

2. 1,2-dihydrodihydroxybenzoate dehydrogenase, EC 1.3.1.25
   cis-1,2-dihydroxycyclohexa-3,5-diene-1-carboxylate + NAD+ → Catechol + CO2 + H+ + NADH  (cytosol)
   Genes: WP_000347652.1

3. benzoylformate carboxy-lyase
   Benzoylformate + H+ ⇌ Benzaldehyde + CO2  (cytosol)
   Genes: ECE24377A_RS11675